AGORA2 Staphylococcus aureus subsp aureus CIG1750: Beta-alanine metabolism
Organism: Staphylococcus aureus subsp aureus CIG1750
4 reactions and 3 genes.

1. Aminobutyraldehyde Dehydrogenase, EC 1.2.1.-, 1.2.1.19, 1.2.1.3
   4-Aminobutanal + H2O + NAD+ => 4-Aminobutanoate + 2 H+ + NADH  (cytosol)
   Genes: DH54_RS18530 or DH54_RS17595

2. 4-Aminobutyraldehyde:nad[c]+ oxidoreductase, EC 1.2.1.3
   4-Aminobutanal + H2O + NADP+ <=> 4-Aminobutanoate + 2 H+ + NADPH  (cytosol)
   Genes: DH54_RS17595 or DH54_RS18530

3. Aspartate 1-Decarboxylase, EC 4.1.1.11, 4.1.1.15
   L-aspartate + H+ => beta-alanine + CO2  (cytosol)
   Genes: 931439.3.443.peg

4. Beta-Aminopropion Aldehyde:NAD+ Oxidoreductase
   beta-Aminopropion aldehyde + H2O + NAD+ => beta-alanine + 2 H+ + NADH  (cytosol)
   Genes: DH54_RS17595 or DH54_RS18530